Parageobacillus_toebii_MAG_03_testmultiplegenomes (TheMEMOLab/SalmonMicrobialGenomeAtlas_SMGA): NAD metabolism
Organism: Parageobacillus toebii
17 reactions and 14 genes.

1. L-aspartate oxidase, EC 1.4.3.16, 1.4.3.2
   L-aspartate + Water + O2 -> Hydrogen peroxide + Ammonium + Oxaloacetate  (cytosol)
   Genes: Parageobacillus_toebii_MAG_03__testmultiplegenomes.RAST.CDS.2745

2. L-aspartate oxidase, EC 1.5.99
   L-aspartate + Fumarate -> proton + Iminoaspartate + Succinate  (cytosol)

3. quinolinate synthase, EC 2.5.1.72
   Dihydroxyacetone phosphate + Iminoaspartate -> 2 Water + hydrogenphosphate + quinolinate(2-)  (cytosol)
   Genes: Parageobacillus_toebii_MAG_03__testmultiplegenomes.RAST.CDS.2743

4. Nicotinate-Nucleotide Diphosphorylase (Carboxylating), EC 2.4.2.19
   2 proton + 5-Phospho-alpha-D-ribose 1-diphosphate + quinolinate(2-) -> Carbon dioxide + Nicotinate D-ribonucleotide + Diphosphate  (cytosol)
   Genes: Parageobacillus_toebii_MAG_03__testmultiplegenomes.RAST.CDS.2744

5. Nicotinate-Nucleotide Adenylyltransferase, EC 2.7.7.1, 2.7.7.18
   ATP + proton + Nicotinate D-ribonucleotide -> Deamino-NAD+ + Diphosphate  (cytosol)
   Genes: Parageobacillus_toebii_MAG_03__testmultiplegenomes.RAST.CDS.3161

6. NAD synthase (nh3), EC 6.3.1.5, 6.3.5.1
   ATP + Deamino-NAD+ + Ammonium -> AMP + proton + Nicotinamide adenine dinucleotide + Diphosphate  (cytosol)
   Genes: Parageobacillus_toebii_MAG_03__testmultiplegenomes.RAST.CDS.2740

7. Nicotinate-nucleotide dimethylbenzimidazole phosphoribosyltransferase, EC 2.4.2.21
   5,6-Dimethylbenzimidazole + Nicotinate D-ribonucleotide -> N1-(5-Phospho-alpha-D-ribosyl)-5,6-dimethylbenzimidazole + proton + Nicotinate  (cytosol)
   Genes: Parageobacillus_toebii_MAG_03__testmultiplegenomes.RAST.CDS.1455 or Parageobacillus_toebii_MAG_03__testmultiplegenomes.RAST.CDS.1454

8. nicotinic acid mononucleotide pyrophosphorylase, EC 6.3.4.21
   ATP + Water + Nicotinate + 5-Phospho-alpha-D-ribose 1-diphosphate -> ADP + Nicotinate D-ribonucleotide + hydrogenphosphate + Diphosphate  (cytosol)
   Genes: Parageobacillus_toebii_MAG_03__testmultiplegenomes.RAST.CDS.2310 or Parageobacillus_toebii_MAG_03__testmultiplegenomes.RAST.CDS.1089

9. Nicotinamide-D-Ribonucleotide Amidohydrolase
   Water + NMN <-> Ammonium + Nicotinate D-ribonucleotide  (cytosol)
   Genes: Parageobacillus_toebii_MAG_03__testmultiplegenomes.RAST.CDS.204

10. NAPRTase, EC 2.4.2.11
   proton + Nicotinate + 5-Phospho-alpha-D-ribose 1-diphosphate -> Nicotinate D-ribonucleotide + Diphosphate  (cytosol)
   Genes: Parageobacillus_toebii_MAG_03__testmultiplegenomes.RAST.CDS.1089 or Parageobacillus_toebii_MAG_03__testmultiplegenomes.RAST.CDS.2310

11. nucleotide phosphatase, EC 2.4.2.1
   proton + Nicotinate + alpha-D-Ribose 1-phosphate <-> Nicotinate D-ribonucleoside + hydrogenphosphate  (cytosol)
   Genes: Parageobacillus_toebii_MAG_03__testmultiplegenomes.RAST.CDS.1036 or Parageobacillus_toebii_MAG_03__testmultiplegenomes.RAST.CDS.2977

12. L-aspartate oxidase, EC 1.4.3.16
   L-aspartate + O2 -> Hydrogen peroxide + proton + Iminoaspartate  (cytosol)
   Genes: Parageobacillus_toebii_MAG_03__testmultiplegenomes.RAST.CDS.2745

13. NAD Kinase, EC 2.7.1.23
   ATP + Nicotinamide adenine dinucleotide -> ADP + proton + Nicotinamide adenine dinucleotide phosphate  (cytosol)
   Genes: Parageobacillus_toebii_MAG_03__testmultiplegenomes.RAST.CDS.1121

14. NAD kinase (dTTP), EC 2.7.1.23
   dTTP + Nicotinamide adenine dinucleotide -> dTDP + proton + Nicotinamide adenine dinucleotide phosphate  (cytosol)
   Genes: Parageobacillus_toebii_MAG_03__testmultiplegenomes.RAST.CDS.1121

15. nicotinamide-nucleotide adenylyltransferase, EC 2.7.7.1, 2.7.7.18
   ATP + proton + NMN -> Nicotinamide adenine dinucleotide + Diphosphate  (cytosol)
   Genes: Parageobacillus_toebii_MAG_03__testmultiplegenomes.RAST.CDS.3161

16. Purine-Nucleoside Phosphorylase, EC 2.4.2, 2.4.2.1
   hydrogenphosphate + N-Ribosylnicotinamide <-> proton + Nicotinamide + alpha-D-Ribose 1-phosphate  (cytosol)
   Genes: (Parageobacillus_toebii_MAG_03__testmultiplegenomes.RAST.CDS.1036 or Parageobacillus_toebii_MAG_03__testmultiplegenomes.RAST.CDS.2977) or Parageobacillus_toebii_MAG_03__testmultiplegenomes.RAST.CDS.1036

17. nicotinamidase, EC 3.5.1.19
   Water + Nicotinamide -> Nicotinate + Ammonium  (cytosol)
   Genes: Parageobacillus_toebii_MAG_03__testmultiplegenomes.RAST.CDS.1088